One subsystem of ArabidopsisCoreModel (emilpaulitz/PCM), a genome-scale metabolic model of Arabidopsis thaliana: 3 reactions and 4 genes.

1. IMP 1,2-hydrolase (decyclizing), EC 3.5.4.10
   H2O + Inosine 5-Monophosphate ⇌ 5-Formamidoimidazole-4-carboxamide ribotide  (chloroplast)
   Genes: AT2G35040

2. 1-(5-phospho-D-ribosyl)-5-amino-4-imidazolecarboxylate carboxy-lyase, EC 4.1.1.21
   H+ + 5-amino-1-(5-phosphonato-D-ribosyl)imidazolium-4-carboxylate ⇌ CO2 + 5-Aminoimidazole ribonucleotide  (chloroplast)
   Genes: AT2G37690

3. 1-(5'-phosphoribosyl)-5-amino-4-(N-succinocarboxamide)-imidazole AMP-lyase, EC 4.3.2.2
   (2S)-2-[5-amino-1-(5-O-phosphonato-beta-D-ribosyl)imidazole-4-carboxamido]succinate → Fumarate + 5-amino-1-(5-phospho-D-ribosyl)imidazole-4-carboxamide  (chloroplast)
   Genes: AT1G36280 or AT4G18440

Subsystem: Purine metabolism,MetaCyc:inosine-5'-phosphate biosynthesis II